One subsystem of EMBL GEMs Facklamia hominis CCUG 36813, a genome-scale metabolic model of Facklamia hominis CCUG 36813: 6 reactions and 3 genes.
The model file names no subsystems; reactions are grouped by the subsystem or pathway that their identifiers have in BiGG, VMH, KEGG or MetaCyc, so a group may be only a fragment of its pathway.

1. Mevalonate kinase  atp, EC 2.7.1.36
   ATP + R Mevalonate -> ADP + H+ + R 5 Phosphomevalonate  (cytosol)
   Genes: mvk [WP_006908578_1]

2. Phosphomevalonate kinase, EC 2.7.4.2
   ATP + R 5 Phosphomevalonate -> ADP + R 5 Diphosphomevalonate  (cytosol)
   Genes: HMPREF9706_RS06555 [WP_006908576_1]

3. Diphosphomevalonate decarboxylase, EC 4.1.1.33
   ATP + R 5 Diphosphomevalonate -> ADP + CO2 + Isopentenyl diphosphate + Phosphate  (cytosol)
   Genes: mvaD [WP_006908577_1]

4. Mevalonate kinase  ctp, EC 2.7.1.36
   CTP + R Mevalonate -> CDP + H+ + R 5 Phosphomevalonate  (cytosol)
   Genes: mvk [WP_006908578_1]

5. Mevalonate kinase  gtp, EC 2.7.1.36
   GTP + R Mevalonate -> GDP + H+ + R 5 Phosphomevalonate  (cytosol)
   Genes: mvk [WP_006908578_1]

6. Mevalonate kinase  utp, EC 2.7.1.36
   UTP + R Mevalonate -> H+ + UDP + R 5 Phosphomevalonate  (cytosol)
   Genes: mvk [WP_006908578_1]

Subsystem: Sterol Biosynthesis